Gut microbiome atlas model msp_0259: Vitamin B6 metabolism
Organism: Coprococcus comes (metagenomic species pangenome msp_0259)
6 reactions.
The model file names no subsystems; reactions are grouped by the subsystem or pathway that their identifiers have in BiGG, VMH, KEGG or MetaCyc, so a group may be only a fragment of its pathway.

1. ATP:pyridoxal 5'-phosphotransferase (rxn00124), EC 2.7.1.35
   ATP + Pyridoxal → ADP + Pyridoxal phosphate  (cytosol)

2. ATP:pyridoxal 5'-phosphotransferase (rxn01396), EC 2.7.1.35
   ATP + Pyridoxol → ADP + Pyridoxine phosphate  (cytosol)

3. ATP:pyridoxal 5'-phosphotransferase (rxn01807), EC 2.7.1.35
   ATP + PM → ADP + Pyridoxamine phosphate  (cytosol)

4. O-Phospho-4-hydroxy-L-threonine:2-oxoglutarate aminotransferase (rxn03445), EC 2.6.1.52
   2-Oxoglutarate + 4-(Phosphonooxy)-threonine ⇌ L-Glutamate + 2-Oxo-3-hydroxy-4-phosphobutanoate  (cytosol)

5. O-Phospho-4-hydroxy-L-threonine phospho-lyase (adding water) (rxn03446), EC 4.2.3.1
   H2O + 4-(Phosphonooxy)-threonine → Phosphate + H+ + 4-Hydroxy-L-threonine  (cytosol)

6. pyridoxine 5'-phosphate synthase (rxn04070), EC 2.6.99.2
   1-deoxy-D-xylulose5-phosphate + 3-Amino-2-oxopropyl phosphate → 2 H2O + Phosphate + 2 H+ + Pyridoxine phosphate  (cytosol)